SRR9219851.asm1 (Gibbons-Lab/2021_microbiome_course_data): Tyrosine, Tryptophan, and Phenylalanine Metabolism
Organism: an organism or community that the file does not name
24 reactions and 37 genes.
The model file names no subsystems; reactions are grouped by the subsystem or pathway that their identifiers have in BiGG, VMH, KEGG or MetaCyc, so a group may be only a fragment of its pathway.

1. 3-deoxy-D-arabino-heptulosonate 7-phosphate synthetase, EC 2.5.1.54
   D-Erythrose 4-phosphate + H2O + Phosphoenolpyruvate => 2-Dehydro-3-deoxy-D-arabino-heptonate 7-phosphate + Phosphate  (cytosol)
   Genes: k141_175_82 or k141_48_70 or k141_55_13

2. 3-dehydroquinate synthase, EC 4.2.3.4
   2-Dehydro-3-deoxy-D-arabino-heptonate 7-phosphate => 3-Dehydroquinate + Phosphate  (cytosol)
   Genes: k141_310_78 or k141_42_9

3. 3-dehydroquinate dehydratase, irreversible, EC 4.2.1.10
   3-Dehydroquinate => 3-Dehydroshikimate + H2O  (cytosol)
   Genes: k141_12_41 or k141_170_3 or k141_17_1 or k141_42_9

4. Shikimate dehydrogenase, EC 1.1.1.25, 1.1.1.282
   3-Dehydroshikimate + H+ + NADPH <=> NADP+ + Shikimate  (cytosol)
   Genes: k141_121_10 or k141_170_4 or k141_291_3 or k141_42_9

5. Shikimate kinase, EC 2.7.1.71
   ATP + Shikimate => ADP + H+ + Shikimate 5-phosphate  (cytosol)
   Genes: k141_310_77 or k141_310_78 or k141_42_9 or k141_99_34

6. 3-phosphoshikimate 1-carboxyvinyltransferase, EC 2.5.1.19
   Phosphoenolpyruvate + Shikimate 5-phosphate <=> 5-O-(1-Carboxyvinyl)-3-phosphoshikimate + Phosphate  (cytosol)
   Genes: k141_42_9

7. Chorismate synthase, EC 4.2.3.5
   5-O-(1-Carboxyvinyl)-3-phosphoshikimate => Chorismate + Phosphate  (cytosol)
   Genes: k141_308_18

8. Anthranilate synthase, EC 4.1.3.27
   Chorismate + L-Glutamine => Anthranilate + L-Glutamate + H+ + Pyruvate  (cytosol)
   Genes: k141_287_6 or k141_287_7 or k141_310_101 or k141_38_67 or (k141_166_67 and k141_287_7) or (k141_287_6 and k141_287_7) or (k141_287_7 and k141_310_101) or (k141_310_101 and k141_38_67)

9. Anthranilate phosphoribosyltransferase, EC 2.4.2.18
   Anthranilate + 5-Phospho-alpha-D-ribose 1-diphosphate => Diphosphate + N-(5-Phospho-D-ribosyl)anthranilate  (cytosol)
   Genes: k141_287_6 or k141_287_7

10. Phosphoribosylanthranilate isomerase (irreversible), EC 5.3.1.24
   N-(5-Phospho-D-ribosyl)anthranilate => 1-(2-Carboxyphenylamino)-1-deoxy-D-ribulose 5-phosphate  (cytosol)
   Genes: k141_166_66 or k141_287_5

11. Indole-3-glycerol-phosphate synthase, EC 4.1.1.48
   1-(2-Carboxyphenylamino)-1-deoxy-D-ribulose 5-phosphate + H+ => C'-(3-Indolyl)-glycerol 3-phosphate + CO2 + H2O  (cytosol)
   Genes: k141_287_5 or k141_310_101

12. Tryptophan synthase (indoleglycerol phosphate), EC 4.2.1.20
   C'-(3-Indolyl)-glycerol 3-phosphate + L-Serine => Glyceraldehyde 3-phosphate + H2O + L-Tryptophan  (cytosol)
   Genes: k141_287_3 or k141_287_4 or (k141_287_3 and k141_287_4)

13. Tryptophanase (L-tryptophan), EC 4.1.99.1
   H2O + L-Tryptophan <=> Indole + Ammonium + Pyruvate  (cytosol)
   Genes: k141_201_2

14. Tryptophan synthase (indole), EC 4.2.1.122, 4.2.1.20
   Indole + L-Serine => H2O + L-Tryptophan  (cytosol)
   Genes: k141_287_4 or (k141_287_3 and k141_287_4)

15. Tryptophan synthase (indoleglycerol phosphate), EC 4.1.2.8, 4.2.1.20
   C'-(3-Indolyl)-glycerol 3-phosphate => Glyceraldehyde 3-phosphate + Indole  (cytosol)
   Genes: k141_287_3 or k141_287_4 or (k141_287_3 and k141_287_4)

16. Phenylalanine transaminase, EC 2.6.1.1, 2.6.1.5, 2.6.1.57, 2.6.1.9
   2-Oxoglutarate + L-Phenylalanine <=> L-Glutamate + Phenylpyruvate  (cytosol)
   Genes: k141_109_6 or k141_112_14 or k141_148_12 or k141_166_69 or k141_190_27 or k141_227_8 or k141_242_15 or k141_305_4 or k141_332_60 or k141_53_19

17. Tyrosine transaminase, EC 2.6.1.1, 2.6.1.5, 2.6.1.57, 2.6.1.9
   2-Oxoglutarate + L-Tyrosine <=> 3-(4-Hydroxyphenyl)pyruvate + L-Glutamate  (cytosol)
   Genes: k141_109_6 or k141_112_14 or k141_148_12 or k141_166_69 or k141_190_27 or k141_227_8 or k141_242_15 or k141_305_4 or k141_332_60 or k141_53_19

18. Tyrosine transaminase  irreversible, EC 2.6.1.1, 2.6.1.5, 2.6.1.57, 2.6.1.9
   3-(4-Hydroxyphenyl)pyruvate + L-Glutamate => 2-Oxoglutarate + L-Tyrosine  (cytosol)
   Genes: k141_190_27 or k141_53_19

19. Chorismate mutase, EC 5.4.99.5
   Chorismate => Prephenate  (cytosol)
   Genes: k141_48_71 or k141_48_72

20. Prephenate dehydrogenase, EC 1.3.1.12
   NAD+ + Prephenate => 3-(4-Hydroxyphenyl)pyruvate + CO2 + NADH  (cytosol)
   Genes: k141_48_71

21. Prephenate dehydratase, EC 4.2.1.51, 4.2.1.91
   H+ + Prephenate => CO2 + H2O + Phenylpyruvate  (cytosol)
   Genes: k141_48_72

22. Quinate dehydrogenase, EC 1.1.1.24, 1.1.1.282
   NAD+ + Quinate => 3-Dehydroquinate + H+ + NADH  (cytosol)
   Genes: k141_170_4

23. Quinate dehydrogenase (NADP)
   NADP+ + Quinate => 3-Dehydroquinate + H+ + NADPH  (cytosol)
   Genes: k141_170_4

24. Phospho-L-tyrosine phosphatase (periplasmic)
   H2O + Phosphotyrosine => Phosphate + L-Tyrosine  (periplasm)
   Genes: k141_53_17

Genes: k141_287_6, k141_287_7, k141_310_101, k141_38_67, k141_166_67, k141_48_71, k141_48_72, k141_308_18, k141_175_82, k141_48_70, k141_55_13, k141_310_78, k141_42_9, k141_12_41, k141_170_3, k141_17_1, k141_287_5, k141_109_6, k141_112_14, k141_148_12, k141_166_69, k141_190_27, k141_227_8, k141_242_15, k141_305_4, k141_332_60, k141_53_19, k141_166_66, k141_170_4, k141_121_10, k141_291_3, k141_310_77, k141_99_34, k141_201_2, k141_287_3, k141_287_4, k141_53_17